A KEGG organism pathway
Organism: Acanthopagrus latus (yellowfin seabream) (Eukaryotes > Animals > Fishes > other Teleostei) (part 4 of 13)
The steps and any description are KEGG's general ones. This genome's genes are matched to them by orthology.

[Reaction sequence 35]
4. GDP <=> GTP. ATP + GDP <=> ADP + GTP (R00330, EC 2.7.4.6). Catalysed by nucleoside-diphosphate kinase: 119010132, nme6, 119013327, nme3, nme4, nme7; adenylate/nucleoside-diphosphate kinase: ak9.

[Reaction sequence 36]
1. UMP <=> UDP. ATP + UMP <=> ADP + UDP (R00158, EC 2.7.4.14). Catalysed by UMP-CMP kinase: cmpk1 (119011495); UMP-CMP kinase 2, mitochondrial: cmpk2 (119005121).
2. UDP <=> UTP. ATP + UDP <=> ADP + UTP (R00156, EC 2.7.4.6). Catalysed by nucleoside-diphosphate kinase: 119010132, nme6, 119013327, nme3, nme4, nme7; adenylate/nucleoside-diphosphate kinase: ak9.
3. UTP <=> CTP. ATP + UTP + Ammonia <=> ADP + Orthophosphate + CTP (R00571, EC 6.3.4.2). Catalysed by CTP synthase: 119005358, ctps1a (119017052). Alternatively: ATP + UTP + L-Glutamine + H2O <=> ADP + Orthophosphate + CTP + L-Glutamate (R00573, EC 6.3.4.2). Catalysed by CTP synthase: 119005358, ctps1a.
4. CTP <=> CDP. ATP + CDP <=> ADP + CTP (R00570, EC 2.7.4.6). Catalysed by nucleoside-diphosphate kinase: 119010132, nme6, 119013327, nme3, nme4, nme7; adenylate/nucleoside-diphosphate kinase: ak9.

[Reaction sequence 37]
1. Tetrahydrofolate <=> 5,10-Methylenetetrahydrofolate. 5,10-Methylenetetrahydrofolate + Glycine + H2O <=> Tetrahydrofolate + L-Serine (R00945, EC 2.1.2.1). Catalysed by glycine hydroxymethyltransferase: shmt1 (119013285), shmt2 (119021409), 119023124.
2. 5,10-Methylenetetrahydrofolate <=> 5,10-Methenyltetrahydrofolate. 5,10-Methylenetetrahydrofolate + NADP+ <=> 5,10-Methenyltetrahydrofolate + NADPH (R01220, EC 1.5.1.5). Catalysed by methylenetetrahydrofolate dehydrogenase (NADP+) / methenyltetrahydrofolate cyclohydrolase / formyltetrahydrofolate synthetase: mthfd1b (119004743). Alternatively: 5,10-Methylenetetrahydrofolate + NAD+ <=> 5,10-Methenyltetrahydrofolate + NADH (R01218, EC 1.5.1.15). Catalysed by methylenetetrahydrofolate dehydrogenase(NAD+) / 5,10-methenyltetrahydrofolate cyclohydrolase: mthfd2 (119019845), mthfd2l (119020100).
3. 5,10-Methenyltetrahydrofolate <=> 10-Formyltetrahydrofolate. 5,10-Methenyltetrahydrofolate + H2O <=> 10-Formyltetrahydrofolate + H+ (R01655, EC 3.5.4.9). Catalysed by methylenetetrahydrofolate dehydrogenase (NADP+) / methenyltetrahydrofolate cyclohydrolase / formyltetrahydrofolate synthetase: mthfd1b; methylenetetrahydrofolate dehydrogenase(NAD+) / 5,10-methenyltetrahydrofolate cyclohydrolase: mthfd2, mthfd2l.
4. 10-Formyltetrahydrofolate <=> Tetrahydrofolate. Tetrahydrofolate + Formate + ATP <=> ADP + Orthophosphate + 10-Formyltetrahydrofolate (R00943, EC 6.3.4.3). Catalysed by methylenetetrahydrofolate dehydrogenase (NADP+) / methenyltetrahydrofolate cyclohydrolase / formyltetrahydrofolate synthetase: mthfd1b; monofunctional C1-tetrahydrofolate synthase, mitochondrial: mthfd1l (119012889).

[Reaction sequence 38]
1. L-Tyrosine <=> 3,4-Dihydroxy-L-phenylalanine. L-Tyrosine + Oxygen <=> 3,4-Dihydroxy-L-phenylalanine + H2O (R00731, EC 1.14.18.1). Catalysed by tyrosinase: tyr (119006367), 119030940. Alternatively: Tetrahydrobiopterin + L-Tyrosine + Oxygen <=> 3,4-Dihydroxy-L-phenylalanine + Dihydrobiopterin + H2O (R01815, EC 1.14.16.2). Catalysed by tyrosine 3-monooxygenase: th (119024333), th2 (119032200).
2. 3,4-Dihydroxy-L-phenylalanine <=> Dopamine. 3,4-Dihydroxy-L-phenylalanine <=> Dopamine + CO2 (R02080, EC 4.1.1.28). Catalysed by aromatic-L-amino-acid/L-tryptophan decarboxylase: ddc (119006801).
3. Dopamine <=> L-Noradrenaline. Dopamine + 2 Ascorbate + Oxygen <=> L-Noradrenaline + 2 Monodehydroascorbate + H2O (R02535, EC 1.14.17.1). Catalysed by dopamine beta-monooxygenase: dbh (119030408).
4. L-Noradrenaline <=> L-Adrenaline. S-Adenosyl-L-methionine + L-Noradrenaline <=> S-Adenosyl-L-homocysteine + L-Adrenaline (R02533, EC 2.1.1.28). Catalysed by phenylethanolamine N-methyltransferase: 119010219.

[Reaction sequence 39]
1. Pantothenate <=> D-4'-Phosphopantothenate. ATP + Pantothenate <=> ADP + D-4'-Phosphopantothenate (R03018, EC 2.7.1.33). Catalysed by type II pantothenate kinase: pank1a (119033535), pank2 (119034438).
2. D-4'-Phosphopantothenate <=> (R)-4'-Phosphopantothenoyl-L-cysteine. ATP + D-4'-Phosphopantothenate + L-Cysteine <=> AMP + Diphosphate + (R)-4'-Phosphopantothenoyl-L-cysteine (R04230, EC 6.3.2.51). Catalysed by phosphopantothenate---cysteine ligase (ATP): ppcs (119021143).
3. (R)-4'-Phosphopantothenoyl-L-cysteine <=> Pantetheine 4'-phosphate. (R)-4'-Phosphopantothenoyl-L-cysteine <=> Pantetheine 4'-phosphate + CO2 (R03269, EC 4.1.1.36). Catalysed by phosphopantothenoylcysteine decarboxylase: ppcdc (119025171).
4. Pantetheine 4'-phosphate <=> Dephospho-CoA. ATP + Pantetheine 4'-phosphate <=> Diphosphate + Dephospho-CoA (R03035, EC 2.7.7.3). Catalysed by phosphopantetheine adenylyltransferase / dephospho-CoA kinase: coasy (119009848).
5. Dephospho-CoA <=> CoA. ATP + Dephospho-CoA <=> ADP + CoA (R00130, EC 2.7.1.24). Catalysed by dephospho-CoA kinase: dcakd (119010251); phosphopantetheine adenylyltransferase / dephospho-CoA kinase: coasy.

[Reaction sequence 40]
1. Palmitoyl-CoA <=> 3-Dehydrosphinganine. Palmitoyl-CoA + L-Serine <=> 3-Dehydrosphinganine + CoA + CO2 (R01281, EC 2.3.1.50). Catalysed by serine palmitoyltransferase: 119004812, 119013058, sptlc1 (119030196), sptlc3 (119033477).
2. 3-Dehydrosphinganine <=> Sphinganine. Sphinganine + NADP+ <=> 3-Dehydrosphinganine + NADPH + H+ (R02978, EC 1.1.1.102). Catalysed by 3-dehydrosphinganine reductase: kdsr (119010833).
3. Sphinganine <=> Dihydroceramide. Acyl-CoA + Sphinganine <=> CoA + Dihydroceramide (R06517, EC 2.3.1.291, 2.3.1.297, 2.3.1.298, 2.3.1.299). Catalysed by sphingoid base N-stearoyltransferase: cers1 (119028202); sphingoid base N-palmitoyltransferase: cers5 (119021569), 119022413, cers6 (119026496); very-long-chain ceramide synthase: cers2b (119006705), 119011157, cers2a (119017418), cers4a (119029019); very-long-chain ceramide synthase / ultra-long-chain ceramide synthase: cers3a (119018717), 119025088.
4. Dihydroceramide <=> N-Acylsphingosine. Dihydroceramide + 2 Ferrocytochrome b5 + Oxygen + 2 H+ <=> N-Acylsphingosine + 2 Ferricytochrome b5 + 2 H2O (R06519, EC 1.14.19.17). Catalysed by sphingolipid 4-desaturase/C4-monooxygenase: degs2 (119004673), degs1 (119033881).
5. N-Acylsphingosine <=> Sphingosine. N-Acylsphingosine + H2O <=> Fatty acid + Sphingosine (R01494, EC 3.5.1.23). Catalysed by alkaline ceramidase: acer1 (119028078), acer2 (119031343); acid ceramidase: asah1b (119010594); neutral ceramidase: asah2 (119010037).

[Reaction sequence 41]
1. (Glc)3 (GlcNAc)2 (Man)9 (Asn)1 <=> (Glc)2 (GlcNAc)2 (Man)9 (Asn)1. H2O + G00009 <=> beta-D-Glucose + G00171 (R05979, EC 3.2.1.106). Catalysed by mannosyl-oligosaccharide glucosidase: mogs (119008954).
2. (Glc)2 (GlcNAc)2 (Man)9 (Asn)1 <=> (Glc)1 (GlcNAc)2 (Man)9 (Asn)1. H2O + G00171 <=> D-Glucose + G00010 (R05980, EC 3.2.1.207). Catalysed by mannosyl-oligosaccharide alpha-1,3-glucosidase: ganab (119007453).
3. (Glc)1 (GlcNAc)2 (Man)9 (Asn)1 <=> (GlcNAc)2 (Man)9 (Asn)1. H2O + G00010 <=> D-Glucose + G00011 (R05981, EC 3.2.1.207). Catalysed by mannosyl-oligosaccharide alpha-1,3-glucosidase: ganab.
4. (GlcNAc)2 (Man)9 (Asn)1 <=> (GlcNAc)2 (Man)8 (Asn)1. H2O + G00011 <=> D-Mannose + G10694 (R06722, EC 3.2.1.209). Catalysed by endoplasmic reticulum Man9GlcNAc2 1,2-alpha-mannosidase: man1b1b (119019033), man1b1a (119029617).
5. (GlcNAc)2 (Man)8 (Asn)1 <=> (GlcNAc)2 (Man)5 (Asn)1. G10694 + 3 H2O <=> G00012 + 3 D-Mannose (R12479, EC 3.2.1.113). Catalysed by mannosyl-oligosaccharide alpha-1,2-mannosidase: 119005994, man1a1 (119012375), man1a2 (119025638).

[Reaction sequence 42 (genes listed for only part of it)]
1. Keratan sulfate <=> (Gal)2 (GlcNAc)2 (S)3. Reaction R07805. No gene is listed for this step.
2. (Gal)2 (GlcNAc)2 (S)3 <=> (Gal)2 (GlcNAc)2 (S)2. G01945 + H2O <=> G01977 + Sulfate (R07806, EC 3.1.6.4). Catalysed by N-acetylgalactosamine-6-sulfatase: galns (119018165).
3. (Gal)2 (GlcNAc)2 (S)2 <=> (Gal)1 (GlcNAc)2 (S)2. G01977 + H2O <=> G13073 + D-Galactose (R07807, EC 3.2.1.23). Catalysed by beta-galactosidase: 119020509, 119020517.
4. (Gal)1 (GlcNAc)2 (S)2 <=> (Gal)1 (GlcNAc)2 (S)1. G13073 + H2O <=> G13074 + Sulfate (R07808, EC 3.1.6.14). Catalysed by N-acetylglucosamine-6-sulfatase: gnsb, gnsa.
5. (Gal)1 (GlcNAc)2 (S)1 <=> (Gal)1 (GlcNAc)1 (S)1. G13074 + H2O <=> G01391 + N-Acetyl-D-glucosamine (R07809, EC 3.2.1.52). Catalysed by hexosaminidase: hexa (119024278), hexb (119029675).
Alternative to steps 4-5: (Gal)1 (GlcNAc)2 (S)2 <=> (Gal)1 (GlcNAc)1 (S)1. G13073 + H2O <=> G01391 + N-Acetyl-D-glucosamine 6-sulfate (R07810, EC 3.2.1.52). Catalysed by hexosaminidase: hexa, hexb.

[Reaction sequence 43]
1. GTP <=> (8S)-3',8-Cyclo-7,8-dihydroguanosine 5'-triphosphate. GTP + S-Adenosyl-L-methionine + Reduced acceptor <=> (8S)-3',8-Cyclo-7,8-dihydroguanosine 5'-triphosphate + 5'-Deoxyadenosine + L-Methionine + Acceptor (R09394, EC 4.1.99.22). Catalysed by GTP 3',8-cyclase / cyclic pyranopterin monophosphate synthase: mocs1 (119004816).
2. (8S)-3',8-Cyclo-7,8-dihydroguanosine 5'-triphosphate <=> Precursor Z. (8S)-3',8-Cyclo-7,8-dihydroguanosine 5'-triphosphate + H2O <=> Precursor Z + Diphosphate (R11372, EC 4.6.1.17). Catalysed by GTP 3',8-cyclase / cyclic pyranopterin monophosphate synthase: mocs1.
3. Precursor Z <=> Molybdopterin. Precursor Z + 2 Thiocarboxy-[sulfur-carrier protein] <=> Molybdopterin + 2 Sulfur-carrier protein (R09395, EC 2.8.1.12). Catalysed by molybdopterin synthase catalytic subunit: 119029427.
4. Molybdopterin <=> Adenylated molybdopterin. ATP + Molybdopterin <=> Diphosphate + Adenylated molybdopterin (R09726, EC 2.7.7.75). Catalysed by gephyrin: gphnb (119012849), gphna (119034476).
5. Adenylated molybdopterin <=> Molybdoenzyme molybdenum cofactor. Adenylated molybdopterin + Molybdate <=> Molybdoenzyme molybdenum cofactor + AMP + H2O (R09735, EC 2.10.1.1). Catalysed by gephyrin: gphnb, gphna.

[Reaction sequence 44]
1. GMP <=> Guanosine. GMP + H2O <=> Guanosine + Orthophosphate (R01227, EC 3.1.3.5). Catalysed by 5'-nucleotidase: 119004752, 119009308, 119013039, nt5c1aa, nt5c2b, 119023901, nt5c2l1, nt5c2a; 5'-nucleotidase: nt5e, 119034433.
2. Guanosine <=> Guanine. Guanosine + Orthophosphate <=> Guanine + alpha-D-Ribose 1-phosphate (R02147, EC 2.4.2.1). Catalysed by purine-nucleoside phosphorylase: pnp4b, 119011677, pnp4a, pnp6, pnp5a; purine-nucleoside/S-methyl-5'-thioadenosine phosphorylase / adenosine deaminase: lacc1.
3. Guanine <=> Xanthine. Guanine + H2O <=> Xanthine + Ammonia (R01676, EC 3.5.4.3). Catalysed by guanine deaminase: gda (119018874).
4. Xanthine <=> Urate. Reaction R02103 (xdh), as in step 7 of reaction sequence 16. Alternatively: Reaction R02107 (xdh), as in step 7 of reaction sequence 16.

[Reaction sequence 45]
1. L-Tyrosine <=> 3-Iodo-L-tyrosine. Hydroiodic acid + 3-Iodo-L-tyrosine <=> Iodine + L-Tyrosine (R03539, EC 1.11.1.8). Catalysed by thyroid peroxidase: tpo (119005006), epx (119024167).
2. 3-Iodo-L-tyrosine <=> 3,5-Diiodo-L-tyrosine. Hydroiodic acid + 3,5-Diiodo-L-tyrosine <=> 3-Iodo-L-tyrosine + Iodine (R03973, EC 1.11.1.8). Catalysed by thyroid peroxidase: tpo, epx.
3. 3,5-Diiodo-L-tyrosine <=> Triiodothyronine. 3-Iodo-L-tyrosine + 3,5-Diiodo-L-tyrosine + Hydrogen peroxide <=> Triiodothyronine + Dehydroalanine + 2 H2O (R03953, EC 1.11.1.8). Catalysed by thyroid peroxidase: tpo, epx.
4. From the product of step 2: 3,5-Diiodo-L-tyrosine <=> Thyroxine. 2 3,5-Diiodo-L-tyrosine + Hydrogen peroxide <=> Thyroxine + Dehydroalanine + 2 H2O (R03208, EC 1.11.1.8). Catalysed by thyroid peroxidase: tpo, epx.

[Reaction sequence 46]
1. L-Methionine <=> S-Adenosyl-L-methionine. Reaction R00177 (119009819, mat2ab, mat2aa, mat2al, mat2b, mat1a), as in step 1 of reaction sequence 12.
2. S-Adenosyl-L-methionine <=> S-Adenosyl-L-homocysteine. S-Adenosyl-L-methionine + DNA cytosine <=> S-Adenosyl-L-homocysteine + 5-Methylcytosine in DNA (R04858, EC 2.1.1.37). Catalysed by DNA (cytosine-5)-methyltransferase 1: dnmt1 (119013702); DNA (cytosine-5)-methyltransferase 3: dnmt3ab (119004588), 119012658.
3. S-Adenosyl-L-homocysteine <=> L-Homocysteine. S-Adenosyl-L-homocysteine + H2O <=> Adenosine + L-Homocysteine (R00192, EC 3.13.2.1). Catalysed by adenosylhomocysteinase: 119021354, ahcy (119021906), ahcyl1 (119023307), 119025070, ahcyl2b (119032297).
4. L-Serine + L-Homocysteine <=> L-Cystathionine. L-Serine + L-Homocysteine <=> L-Cystathionine + H2O (R01290, EC 4.2.1.22). Catalysed by cystathionine beta-synthase: 119015565.

[Reaction sequence 47]
1. IMP <=> N6-(1,2-Dicarboxyethyl)-AMP. GTP + IMP + L-Aspartate <=> GDP + Orthophosphate + N6-(1,2-Dicarboxyethyl)-AMP (R01135, EC 6.3.4.4). Catalysed by adenylosuccinate synthase: adss1 (119005089), adss2l (119031426), 119033482.
2. N6-(1,2-Dicarboxyethyl)-AMP <=> AMP. N6-(1,2-Dicarboxyethyl)-AMP <=> Fumarate + AMP (R01083, EC 4.3.2.2). Catalysed by adenylosuccinate lyase: adsl.
3. AMP => ADP. ATP + AMP <=> 2 ADP (R00127, EC 2.7.4.3). Catalysed by adenylate kinase: ak7b (119004782), ak5 (119010785), 119012284, ak2 (119016811), 119019358, ak8 (119020082), ak4 (119028913), ak1 (119030604); adenylate kinase: ak6 (119019426); adenylate/nucleoside-diphosphate kinase: ak9. Alternatively: Nucleoside triphosphate + AMP <=> NDP + ADP (R00333, EC 2.7.4.10). Catalysed by nucleoside-triphosphate--adenylate kinase: ak3 (119029767).
4. ADP <=> ATP. ATP + NDP <=> ADP + Nucleoside triphosphate (R00331, EC 2.7.4.6). Catalysed by nucleoside-diphosphate kinase: 119010132, nme6, 119013327, nme3, nme4, nme7; adenylate/nucleoside-diphosphate kinase: ak9.

[Reaction sequence 48]
1. 1-Phosphatidyl-D-myo-inositol <=> 1-Phosphatidyl-1D-myo-inositol 4-phosphate. ATP + 1-Phosphatidyl-D-myo-inositol <=> ADP + 1-Phosphatidyl-1D-myo-inositol 4-phosphate (R03361, EC 2.7.1.67). Catalysed by phosphatidylinositol 4-kinase A: pi4kab (119019203), pi4kaa (119029862); phosphatidylinositol 4-kinase type 2: pi4k2a (119020610), pi4k2b (119025360); phosphatidylinositol 4-kinase B: pi4kb (119006279), 119017261.
2. 1-Phosphatidyl-1D-myo-inositol 4-phosphate <=> 1-Phosphatidyl-D-myo-inositol 4,5-bisphosphate. ATP + 1-Phosphatidyl-1D-myo-inositol 4-phosphate <=> ADP + 1-Phosphatidyl-D-myo-inositol 4,5-bisphosphate (R03469, EC 2.7.1.68). Catalysed by 1-phosphatidylinositol-4-phosphate 5-kinase: 119005882, 119011745, 119016792, pip5k1bb (119019500), pip5k1ca (119029307), pip5k1ba (119029870); phosphatidylinositol-4-phosphate 5-kinase-like protein 1: 119018253, 119018284, pip5kl1 (119030442).
3. 1-Phosphatidyl-D-myo-inositol 4,5-bisphosphate <=> D-myo-Inositol 1,4,5-trisphosphate. 1-Phosphatidyl-D-myo-inositol 4,5-bisphosphate + H2O <=> D-myo-Inositol 1,4,5-trisphosphate + 1,2-Diacyl-sn-glycerol (R03435, EC 3.1.4.11). Catalysed by phosphatidylinositol phospholipase C, gamma-1: plcg1 (119022912), 119029127; phosphatidylinositol phospholipase C, delta: plcd1a (119008476), 119010195, plcd1b (119010901), plcd3a (119014598), plcd4a (119015094), plcd4b (119026139); phosphatidylinositol phospholipase C, beta: plcb2 (119004923), 119012330, plcb1l (119013046), plcb3 (119026637), 119034103; phosphatidylinositol phospholipase C, gamma-2: plcg2 (119024782); phosphatidylinositol phospholipase C, epsilon: plce1 (119009624); phosphatidylinositol phospholipase C, zeta: 119024467; phosphatidylinositol phospholipase C, eta: plch1 (119012305), plch2b (119021033), plch2a (119022812).
4. D-myo-Inositol 1,4,5-trisphosphate <=> 1D-myo-Inositol 1,3,4,5-tetrakisphosphate. ATP + D-myo-Inositol 1,4,5-trisphosphate <=> ADP + 1D-myo-Inositol 1,3,4,5-tetrakisphosphate (R03433, EC 2.7.1.127). Catalysed by 1D-myo-inositol-triphosphate 3-kinase: itpka (119004506), si:ch73-22a13.3 (119008098), itpkb (119012222), itpkca (119031404), itpkcb (119033018).

[Reaction sequence 49]
1. 1D-myo-Inositol 1,3,4,5-tetrakisphosphate <=> 1D-myo-Inositol 1,3,4-trisphosphate. 1D-myo-Inositol 1,3,4,5-tetrakisphosphate + H2O <=> 1D-myo-Inositol 1,3,4-trisphosphate + Orthophosphate (R03430, EC 3.1.3.56). Catalysed by inositol polyphosphate 5-phosphatase INPP5A: inpp5l (119019322), inpp5a (119033931); inositol polyphosphate 5-phosphatase INPP5J/K: inpp5ka (119006737), inpp5jb (119019903), inpp5ja (119029443), inpp5kb (119031292).
2. 1D-myo-Inositol 1,3,4-trisphosphate <=> D-myo-Inositol 3,4-bisphosphate. 1D-myo-Inositol 1,3,4-trisphosphate + H2O <=> D-myo-Inositol 3,4-bisphosphate + Orthophosphate (R03427, EC 3.1.3.57). Catalysed by inositol polyphosphate 1-phosphatase: inpp1 (119021230).
3. D-myo-Inositol 3,4-bisphosphate <=> 1D-myo-Inositol 3-phosphate. D-myo-Inositol 3,4-bisphosphate + H2O <=> 1D-myo-Inositol 3-phosphate + Orthophosphate (R04372, EC 3.1.3.66). Catalysed by inositol polyphosphate-4-phosphatase: 119015179, inpp4b (119021862), inpp4aa (119026308), 119026822.
4. 1D-myo-Inositol 3-phosphate <=> myo-Inositol. 1D-myo-Inositol 3-phosphate + H2O <=> myo-Inositol + Orthophosphate (R01187, EC 3.1.3.25). Catalysed by myo-inositol-1(or 4)-monophosphatase: 119008749, 119008750, 119011627, 119011628.

[Reaction sequence 50]
1. [Protein]-L-serine <=> (Xyl)1 (Ser)1. UDP-D-xylose + [Protein]-L-serine <=> UDP + G00154 (R05925, EC 2.4.2.26). Catalysed by protein xylosyltransferase: 119014553, xylt2 (119014738), xylt1 (119028889).
2. (Xyl)1 (Ser)1 <=> (Gal)1 (Xyl)1 (Ser)1. UDP-D-galactose + G00154 <=> UDP + G00155 (R05926, EC 2.4.1.133). Catalysed by xylosylprotein 4-beta-galactosyltransferase: b4galt7 (119007916).
3. (Gal)1 (Xyl)1 (Ser)1 <=> (Gal)2 (Xyl)1 (Ser)1. UDP-D-galactose + G00155 <=> UDP + G00156 (R05927, EC 2.4.1.134). Catalysed by galactosylxylosylprotein 3-beta-galactosyltransferase: b3galt6 (119021203).
4. (Gal)2 (Xyl)1 (Ser)1 <=> (Gal)2 (GlcA)1 (Xyl)1 (Ser)1. UDP-D-glucuronate + G00156 <=> UDP + G00157 (R05928, EC 2.4.1.135). Catalysed by galactosylgalactosylxylosylprotein 3-beta-glucuronosyltransferase 3: b3gat3 (119027139).

[Reaction sequence 51]
1. L-Tryptophan <=> 5-Hydroxy-L-tryptophan. Tetrahydrobiopterin + L-Tryptophan + Oxygen <=> 5-Hydroxy-L-tryptophan + Dihydrobiopterin + H2O (R01814, EC 1.14.16.4). Catalysed by tryptophan 5-monooxygenase: 119017846, tph2 (119023813), tph1a (119024442).
2. 5-Hydroxy-L-tryptophan <=> Serotonin. 5-Hydroxy-L-tryptophan <=> Serotonin + CO2 (R02701, EC 4.1.1.28). Catalysed by aromatic-L-amino-acid/L-tryptophan decarboxylase: ddc.
3. Serotonin <=> N-Acetylserotonin. Acetyl-CoA + Serotonin <=> CoA + N-Acetylserotonin (R02911, EC 2.3.1.87). Catalysed by arylalkylamine N-acetyltransferase: aanat2 (119014348), 119014811, aanat1 (119026957).
4. N-Acetylserotonin <=> Melatonin. S-Adenosyl-L-methionine + N-Acetylserotonin <=> S-Adenosyl-L-homocysteine + Melatonin (R03130, EC 2.1.1.4). Catalysed by acetylserotonin O-methyltransferase: asmt (119025887), asmt2 (119034306).

[Reaction sequence 52 (genes listed for only part of it)]
1. L-Histidine <=> Urocanate. L-Histidine <=> Urocanate + Ammonia (R01168, EC 4.3.1.3). Catalysed by histidine ammonia-lyase: hal (119023773).
2. Urocanate <=> 4-Imidazolone-5-propanoate. 4-Imidazolone-5-propanoate <=> Urocanate + H2O (R02914, EC 4.2.1.49). Catalysed by urocanate hydratase: uroc1 (119021266).
3. 4-Imidazolone-5-propanoate <=> N-Formimino-L-glutamate. 4-Imidazolone-5-propanoate + H2O <=> N-Formimino-L-glutamate (R02288, EC 3.5.2.7). Catalysed by imidazolonepropionase: amdhd1 (119032195).
4. N-Formimino-L-glutamate <=> N-Formyl-L-glutamate. Reaction R02286. No gene is listed for this step.
5. N-Formyl-L-glutamate <=> L-Glutamate. Reaction R00525. No gene is listed for this step.
Alternative to steps 4-5: N-Formimino-L-glutamate <=> L-Glutamate. 5-Formiminotetrahydrofolate + L-Glutamate <=> Tetrahydrofolate + N-Formimino-L-glutamate (R02287, EC 2.1.2.5). Catalysed by glutamate formiminotransferase / formiminotetrahydrofolate cyclodeaminase: ftcd (119015447).

[Reaction sequence 53]
1. Glycine + Lipoylprotein <=> [Protein]-S8-aminomethyldihydrolipoyllysine + CO2 (R03425, EC 1.4.4.2). Catalysed by glycine cleavage system P protein (glycine dehydrogenase): gldc (119019998).
2. [Protein]-S8-aminomethyldihydrolipoyllysine + Tetrahydrofolate <=> Dihydrolipoylprotein + 5,10-Methylenetetrahydrofolate + Ammonia (R04125, EC 2.1.2.10). Catalysed by glycine cleavage system T protein (aminomethyltransferase): amt (119022631).
3. Dihydrolipoylprotein <=> Lipoylprotein. Dihydrolipoylprotein + NAD+ <=> Lipoylprotein + NADH + H+ (R03815, EC 1.8.1.4). Catalysed by dihydrolipoyl dehydrogenase: dldh.
4. From the substrate of step 2: Glycine + Tetrahydrofolate <=> Ammonia + 5,10-Methylenetetrahydrofolate. Glycine + Tetrahydrofolate + NAD+ <=> 5,10-Methylenetetrahydrofolate + Ammonia + CO2 + NADH + H+ (R01221, EC 1.4.1.27). Catalysed by glycine cleavage system P protein (glycine dehydrogenase): gldc; dihydrolipoyl dehydrogenase: dldh; glycine cleavage system T protein (aminomethyltransferase): amt; glycine cleavage system H protein: gcshb (119017769), 119024110.

[Reaction sequence 54]
1. D-Galactose <=> alpha-D-Galactose (R10619, EC 5.1.3.3). Catalysed by aldose 1-epimerase: galm (119033856).
2. alpha-D-Galactose <=> alpha-D-Galactose 1-phosphate. ATP + alpha-D-Galactose <=> ADP + alpha-D-Galactose 1-phosphate (R01092, EC 2.7.1.6). Catalysed by galactokinase: galk1 (119010431).
3. alpha-D-Galactose 1-phosphate + UDP-glucose <=> UDP-alpha-D-galactose + D-Glucose 1-phosphate. UDP-glucose + alpha-D-Galactose 1-phosphate <=> D-Glucose 1-phosphate + UDP-alpha-D-galactose (R00955, EC 2.7.7.12). Catalysed by UDPglucose--hexose-1-phosphate uridylyltransferase: galt (119029622).
4. UDP-alpha-D-galactose <=> UDP-glucose. UDP-glucose <=> UDP-alpha-D-galactose (R00291, EC 5.1.3.2). Catalysed by UDP-glucose 4-epimerase: gale (119004724).

[Reaction sequence 55]
1. N-Acylsphingosine <=> Galactosylceramide. UDP-alpha-D-galactose + N-Acylsphingosine <=> UDP + Galactosylceramide (R01500, EC 2.4.1.47). Catalysed by ceramide galactosyltransferase: ugt8 (119021954).
2. Galactosylceramide <=> Sulfatide. 3'-Phosphoadenylyl sulfate + Galactosylceramide <=> Adenosine 3',5'-bisphosphate + Sulfatide (R04017, EC 2.8.2.11). Catalysed by galactosylceramide sulfotransferase: gal3st1a (119019902), gal3st1b (119030354).
3. New starting compound: 1-Alkyl-2-acylglycerol <=> Galactosyl-1-alkyl-2-acylglycerol. 1-Alkyl-2-acylglycerol + UDP-alpha-D-galactose <=> Galactosyl-1-alkyl-2-acylglycerol + UDP (R10804, EC 2.4.1.47). Catalysed by ceramide galactosyltransferase: ugt8.
4. Galactosyl-1-alkyl-2-acylglycerol <=> Seminolipid. 3'-Phosphoadenylyl sulfate + Galactosyl-1-alkyl-2-acylglycerol <=> Adenosine 3',5'-bisphosphate + Seminolipid (R10805, EC 2.8.2.11). Catalysed by galactosylceramide sulfotransferase: gal3st1a, gal3st1b.

[Reaction sequence 56 (genes listed for only part of it)]
1. Dermatan sulfate <=> (GalNAc)2 (GlcA)1 (LIdoA)1 (S)3. Reaction R07820. No gene is listed for this step.
2. (GalNAc)2 (GlcA)1 (LIdoA)1 (S)3 <=> (GalNAc)2 (GlcA)1 (LIdoA)1 (S)2. G13041 + H2O <=> G13042 + Sulfate (R07821, EC 3.1.6.13). Catalysed by iduronate 2-sulfatase: ids.
3. (GalNAc)2 (GlcA)1 (LIdoA)1 (S)2 <=> (GalNAc)2 (GlcA)1 (S)2. G13042 + H2O <=> G12336 + L-Iduronic acid (R07822, EC 3.2.1.76). Catalysed by L-iduronidase: idua.
4. (GalNAc)2 (GlcA)1 (S)2 <=> (GalNAc)2 (GlcA)1 (S)1. G12336 + H2O <=> G13043 + Sulfate (R07823, EC 3.1.6.12). Catalysed by arylsulfatase B: arsb (119030398).
5. (GalNAc)2 (GlcA)1 (S)1 <=> DWA-2. G13043 + H2O <=> DWA-2 + N-Acetylgalactosamine (R07824, EC 3.2.1.35). Catalysed by hyaluronoglucosaminidase: hyal2b (119020623), hyal2a (119021254), hyal1 (119021255), si:dkey-72l14.3 (119022202), hyal3 (119022629), hyal4 (119025098), hyal6 (119025100), 119025101, 119025102, 119032604.

[Reaction sequence 57]
1. Acetyl-CoA <=> Malonyl-CoA. ATP + Acetyl-CoA + HCO3- <=> ADP + Orthophosphate + Malonyl-CoA (R00742, EC 6.4.1.2). Catalysed by acetyl-CoA carboxylase / biotin carboxylase 2: acacb (119019207); acetyl-CoA carboxylase / biotin carboxylase 1: acaca (119031084).
2. Malonyl-CoA <=> Malonyl-[acyl-carrier protein]. Malonyl-CoA + Acyl-carrier protein <=> CoA + Malonyl-[acyl-carrier protein] (R01626, EC 2.3.1.39, 2.3.1.85). Catalysed by [acyl-carrier-protein] S-malonyltransferase: mcat (119032352); fatty acid synthase, animal type: fasn.
3. From the substrate of step 1: Acetyl-CoA <=> Acetyl-[acyl-carrier protein]. Acetyl-CoA + Acyl-carrier protein <=> CoA + Acetyl-[acyl-carrier protein] (R01624, EC 2.3.1.85). Catalysed by fatty acid synthase, animal type: fasn.
4. Acetyl-[acyl-carrier protein] + Malonyl-[acyl-carrier protein] <=> Acetoacetyl-[acp]. Reaction R04355 (fasn, oxsm), as in step 1 of reaction sequence 1.

[Reaction sequence 58]
1. sn-Glycerol 3-phosphate <=> 1-Acyl-sn-glycerol 3-phosphate. sn-Glycerol 3-phosphate + Acyl-CoA <=> 1-Acyl-sn-glycerol 3-phosphate + CoA (R00851, EC 2.3.1.15). Catalysed by glycerol-3-phosphate O-acyltransferase 1/2: gpam (119009808), gpat2 (119019010); glycerol-3-phosphate O-acyltransferase 3/4: 119019320, agpat9l (119019391), gpat3 (119029702), 119030360.
2. 1-Acyl-sn-glycerol 3-phosphate <=> Phosphatidate. Phosphatidate + CoA <=> 1-Acyl-sn-glycerol 3-phosphate + Acyl-CoA (R02241, EC 2.3.1.51). Catalysed by lysophosphatidate acyltransferase: agpat2 (119029644); lysocardiolipin and lysophospholipid acyltransferase: lclat1 (119004989); lysophospholipid acyltransferase 1/2: mboat2a (119004825), mboat1 (119005885), mboat2b (119012187); lysophosphatidic acid acyltransferase / lysophosphatidylinositol acyltransferase: agpat3 (119025734), agpat4 (119034193); lysophosphatidiate acyltransferase: agpat5 (119033965).
3. Phosphatidate <=> 1,2-Diacyl-sn-glycerol. Phosphatidate + H2O <=> 1,2-Diacyl-sn-glycerol + Orthophosphate (R02239, EC 3.1.3.4). Catalysed by phospholipid phosphatase: plpp2a (119004969), 119011562, ppap2d (119013975), 119018935, 119020296, plpp3 (119028551), plpp2b (119028818), plpp1a (119029924); phosphatidate phosphatase LPIN: 119008499, lpin2 (119010574), si:ch73-21k16.1 (119012333), lpin1 (119018485), 119020925.
4. 1,2-Diacyl-sn-glycerol <=> Triacylglycerol. Triacylglycerol + CoA <=> 1,2-Diacyl-sn-glycerol + Acyl-CoA (R02251, EC 2.3.1.20). Catalysed by diacylglycerol O-acyltransferase 1: dgat1b (119005764), dgat1a (119016775), 119023772; diacylglycerol O-acyltransferase 2: mogat3b (119031173), dgat2 (119031819).

[Reaction sequence 59]
1. D-Fructose 6-phosphate <=> D-Glucosamine 6-phosphate. L-Glutamine + D-Fructose 6-phosphate <=> L-Glutamate + D-Glucosamine 6-phosphate (R00768, EC 2.6.1.16). Catalysed by glutamine---fructose-6-phosphate transaminase (isomerizing): gfpt2 (119007715), 119019564.
2. D-Glucosamine 6-phosphate <=> N-Acetyl-D-glucosamine 6-phosphate. Acetyl-CoA + D-Glucosamine 6-phosphate <=> CoA + N-Acetyl-D-glucosamine 6-phosphate (R02058, EC 2.3.1.4). Catalysed by glucosamine-phosphate N-acetyltransferase: gnpnat1 (119018742).
3. N-Acetyl-D-glucosamine 6-phosphate <=> N-Acetyl-alpha-D-glucosamine 1-phosphate (R08193, EC 5.4.2.3). Catalysed by phosphoacetylglucosamine mutase: pgm3 (119012474).
4. N-Acetyl-alpha-D-glucosamine 1-phosphate <=> UDP-N-acetyl-alpha-D-glucosamine. UTP + N-Acetyl-alpha-D-glucosamine 1-phosphate <=> Diphosphate + UDP-N-acetyl-alpha-D-glucosamine (R00416, EC 2.7.7.23). Catalysed by UDP-N-acetylglucosamine/UDP-N-acetylgalactosamine diphosphorylase: uap1 (119029064), uap1l1 (119030533).

[Reaction sequence 60]
1. L-Ornithine <=> L-Glutamate 5-semialdehyde. L-Ornithine + 2-Oxoglutarate <=> L-Glutamate 5-semialdehyde + L-Glutamate (R00667, EC 2.6.1.13). Catalysed by ornithine--oxo-acid transaminase: oat (119009550).
2. L-Glutamate 5-semialdehyde <=> (S)-1-Pyrroline-5-carboxylate. L-Glutamate 5-semialdehyde <=> (S)-1-Pyrroline-5-carboxylate + H2O (R03314). Non-enzymatic.
3. (S)-1-Pyrroline-5-carboxylate <=> L-Proline. L-Proline + NAD+ <=> (S)-1-Pyrroline-5-carboxylate + NADH + H+ (R01248, EC 1.5.1.2). Catalysed by pyrroline-5-carboxylate reductase: pycr1a (119013604), pycr1b (119028473), pycr3 (119029226). Alternatively: L-Proline + NADP+ <=> (S)-1-Pyrroline-5-carboxylate + NADPH + H+ (R01251, EC 1.5.1.2). Catalysed by pyrroline-5-carboxylate reductase: pycr1a, pycr1b, pycr3.
4. L-Proline <=> (S)-1-Pyrroline-5-carboxylate. L-Proline + Quinone <=> (S)-1-Pyrroline-5-carboxylate + Hydroquinone (R01253, EC 1.5.5.2). Catalysed by proline dehydrogenase: prodhb (119019863), prodha (119030461).

[Reaction sequence 61]
1. C22970 <=> C22971. C22970 + H2O <=> C22971 + Hexadecanoic acid (R13398, EC 3.-.-.-). Catalysed by GPI inositol-deacylase: pgap1 (119026243).
2. C22971 <=> C22963. C22971 + H2O <=> C22963 + Ethanolamine phosphate (R13399, EC 3.1.-.-). Catalysed by ethanolamine phosphate phosphodiesterase: mppe1 (119011313).
3. C22963 <=> C22964. C22963 + H2O <=> C22964 + Unsaturated fatty acid (R13394, EC 3.1.1.-). Catalysed by post-GPI attachment to proteins factor 3: pgap3 (119009344).
4. C22964 <=> C22965. C22964 + Stearoyl-CoA <=> C22965 + CoA (R13396, EC 2.3.1.-). Catalysed by post-GPI attachment to proteins factor 2: 119030141, pgap2 (119031136).

[Reaction sequence 62]
1. 3-Phospho-D-glycerate <=> 3-Phosphonooxypyruvate. 3-Phospho-D-glycerate + NAD+ <=> 3-Phosphonooxypyruvate + NADH + H+ (R01513, EC 1.1.1.95). Catalysed by D-3-phosphoglycerate dehydrogenase / 2-oxoglutarate reductase: phgdh (119026478).
2. 3-Phosphonooxypyruvate <=> O-Phospho-L-serine. O-Phospho-L-serine + 2-Oxoglutarate <=> 3-Phosphonooxypyruvate + L-Glutamate (R04173, EC 2.6.1.52). Catalysed by phosphoserine aminotransferase: psat1 (119018882).
3. O-Phospho-L-serine <=> L-Serine. O-Phospho-L-serine + H2O <=> L-Serine + Orthophosphate (R00582, EC 3.1.3.3). Catalysed by phosphoserine phosphatase: psph (119033160).

[Reaction sequence 63]
1. L-Glutamate <=> 4-Aminobutanoate. L-Glutamate <=> 4-Aminobutanoate + CO2 (R00261, EC 4.1.1.15). Catalysed by glutamate decarboxylase: gad2 (119008845), 119010633, gad3 (119011170), 119026472.
2. 4-Aminobutanoate <=> Succinate semialdehyde. 4-Aminobutanoate + 2-Oxoglutarate <=> Succinate semialdehyde + L-Glutamate (R01648, EC 2.6.1.19). Catalysed by 4-aminobutyrate aminotransferase / (S)-3-amino-2-methylpropionate transaminase: abat (119015025).
3. Succinate semialdehyde <=> Succinate. Succinate semialdehyde + NAD+ + H2O <=> Succinate + NADH + H+ (R00713, EC 1.2.1.24). Catalysed by succinate-semialdehyde dehydrogenase: aldh5a1 (119006186).

[Reaction sequence 64]
1. Dimethylallyl diphosphate + Isopentenyl diphosphate <=> Geranyl diphosphate. Dimethylallyl diphosphate + Isopentenyl diphosphate <=> Diphosphate + Geranyl diphosphate (R01658, EC 2.5.1.1). Catalysed by farnesyl diphosphate synthase: fdps (119006605); geranylgeranyl diphosphate synthase, type III: ggps1 (119033064).
2. Geranyl diphosphate + Isopentenyl diphosphate <=> trans,trans-Farnesyl diphosphate. Geranyl diphosphate + Isopentenyl diphosphate <=> Diphosphate + trans,trans-Farnesyl diphosphate (R02003, EC 2.5.1.10). Catalysed by farnesyl diphosphate synthase: fdps; geranylgeranyl diphosphate synthase, type III: ggps1.

The pathway described above: Metabolic pathways - Acanthopagrus latus (yellowfin seabream)
KEGG pathway alat01100
